Organism: Mus musculus
Category: Metabolic
Propagated by homology from PW042513

Description
A triglyceride (TG, triacylglycerol, TAG, or triacylglyceride) is an ester derived from glycerol and three fatty acids. Triglycerides are the main constituents of body fat in humans and other animals, as well as vegetable fat. They are also present in the blood to enable the bidirectional transference of adipose fat and blood glucose from the liver, and are a major component of human skin oils (Wikipedia). De novo biosynthesis of triglycerides is also known as the phosphatidic acid pathway, and it is mainly associated with the liver and adipose tissue. All membrane-localized enzymes are coloured dark green in the image. First, dihydroxyacetone phosphate (or glycerone phosphate) from glycolysis is used by the cytosolic enzyme glycerol-3-phosphate dehydrogenase [NAD(+)] to synthesize sn-glycerol 3-phosphate. Second, the mitochondrial outer membrane enzyme glycerol-3-phosphate acyltransferase esterifies an acyl-group to the sn-1 position of sn-glycerol 3-phosphate to form 1-acyl-sn-glycerol 3-phosphate (lysophosphatidic acid or LPA). The next three steps are localized to the endoplasmic reticulum membrane. The enzyme 1-acyl-sn-glycerol-3-phosphate acyltransferase converts LPA into phosphatidic acid (1,2-diacyl-sn-glycerol 3-phosphate) by esterifying an acyl-group to the sn-2 position of the glycerol backbone. Next, magnesium-dependent phosphatidate phosphatase catalyzes the conversion of phosphatidic acid into diacylglycerol. Last, the enzyme diacylglycerol O-acyltransferase synthesizes triacylglycerol from diacylglycerol and a fatty acyl-CoA.

Proteins
Diacylglycerol O-acyltransferase 1 (Dgat1, Q9Z2A7); Glycerol-3-phosphate acyltransferase 1, mitochondrial (Gpam, Q61586); Phosphatidate phosphatase LPIN1 (Lpin1, Q91ZP3); 1-acyl-sn-glycerol-3-phosphate acyltransferase beta (Agpat2, Q8K3K7); Glycerol-3-phosphate dehydrogenase [NAD(+)], cytoplasmic (Gpd1, P13707)

Metabolites
Coenzyme A; DG(i-22:0/12:0/0:0); Dihydroxyacetone phosphate; Glycerol 3-phosphate; Hydrogen Ion; Isodocosanoyl-CoA; LPA(i-22:0/0:0); Lauroyl-CoA; NAD; NADH; PA(i-22:0/12:0); Phosphate; TG(i-22:0/12:0/12:0); Water

Reactions and transport
1. NADH + Dihydroxyacetone phosphate + Hydrogen Ion => NAD + Glycerol 3-phosphate; catalyst: Glycerol-3-phosphate dehydrogenase [NAD(+)], cytoplasmic (Gpd1)
2. Isodocosanoyl-CoA + Glycerol 3-phosphate => Coenzyme A + LPA(i-22:0/0:0); catalyst: Glycerol-3-phosphate acyltransferase 1, mitochondrial (Gpam)
3. Transport: LPA(i-22:0/0:0) [Mitochondrial Outer Membrane] => LPA(i-22:0/0:0) [Endoplasmic Reticulum Membrane]
4. LPA(i-22:0/0:0) + Lauroyl-CoA => Coenzyme A + PA(i-22:0/12:0); catalyst: 1-acyl-sn-glycerol-3-phosphate acyltransferase beta (Agpat2)
5. Water + PA(i-22:0/12:0) => DG(i-22:0/12:0/0:0) + Phosphate; catalyst: Phosphatidate phosphatase LPIN1 (Lpin1)
6. Lauroyl-CoA + DG(i-22:0/12:0/0:0) => Coenzyme A + TG(i-22:0/12:0/12:0); catalyst: Diacylglycerol O-acyltransferase 1 (Dgat1)

Linked pathways
Glycolysis via Dihydroxyacetone phosphate

References
PMID 8944226

Pathway: De Novo Triacylglycerol Biosynthesis TG(i-22:0/12:0/12:0) (SMP0104180, PW105220)